Pathway: Lysine degradation - Geobacillus sp. LC300
KEGG pathway gel00310
Organism: Geobacillus sp. LC300 (Prokaryotes > Bacteria > Bacilli > Geobacillus)
The steps and any description are KEGG's general ones. This genome's genes are matched to them by orthology.
Only part of this genome's gene assignments is listed here.
Class: Metabolism > Amino acid metabolism

Reactions
* (S)-3-Hydroxybutanoyl-CoA <=> Acetoacetyl-CoA. (S)-3-Hydroxybutanoyl-CoA + NAD+ <=> Acetoacetyl-CoA + NADH + H+ (R01975, EC 1.1.1.35). Catalysed by 3-hydroxyacyl-CoA dehydrogenase: IB49_12160.
* Acetoacetyl-CoA => Acetyl-CoA. 2 Acetyl-CoA <=> CoA + Acetoacetyl-CoA (R00238, EC 2.3.1.9). Catalysed by acetyl-CoA C-acetyltransferase: IB49_00260, IB49_01860, IB49_09535.
* [Dihydrolipoyllysine-residue succinyltransferase] S-glutaryldihydrolipoyllysine => Glutaryl-CoA. Glutaryl-CoA + Enzyme N6-(dihydrolipoyl)lysine <=> CoA + [Dihydrolipoyllysine-residue succinyltransferase] S-glutaryldihydrolipoyllysine (R02571, EC 2.3.1.61). Catalysed by 2-oxoglutarate dehydrogenase E2 component (dihydrolipoamide succinyltransferase): IB49_15395.
* Enzyme N6-(dihydrolipoyl)lysine => Enzyme N6-(lipoyl)lysine. Enzyme N6-(dihydrolipoyl)lysine + NAD+ <=> Enzyme N6-(lipoyl)lysine + NADH + H+ (R07618, EC 1.8.1.4). Catalysed by dihydrolipoyl dehydrogenase: IB49_03685, IB49_15580.
